Nucleotides in an organism or community that the file does not name
Subsystem of SRR9206142.asm1 (Gibbons-Lab/2021_microbiome_course_data), a genome-scale metabolic model of an organism or community that the file does not name. It holds 8 reactions and 7 genes.
The model file names no subsystems; reactions are grouped by the subsystem or pathway that their identifiers have in BiGG, VMH, KEGG or MetaCyc, so a group may be only a fragment of its pathway.

1. Adenylate kinase (d form) (ADKd)
   DAMP + DATP <=> 2 DADP  (cytosol)
   Genes: k141_1097_30

2. ADPglucose diphosphatase (ADPGLC), EC 3.6.1.13, 3.6.1.21, 3.6.1.9
   ADPglucose + H2O => AMP + D-Glucose 1-phosphate + 2 H+  (cytosol)

3. 3'-Phospho-5'-adenylyl sulfate 3'-phosphohydrolase (BPNT2), EC 3.1.3.7
   H2O + 3'-Phosphoadenylyl sulfate => Adenosine 5'-phosphosulfate + Phosphate  (cytosol)
   Genes: k141_2119_79

4. Adenylate kinase (CPK1)
   CMP + CTP <=> 2 CDP  (cytosol)
   Genes: k141_1097_30

5. Adenylate kinase (CYTK2_1)
   CTP + DCMP <=> CDP + DCDP  (cytosol)
   Genes: k141_1097_30

6. Nucleoside-diphosphatase (dUDP) (NDP8), EC 3.6.1.23
   DUDP + H2O => DUMP + H+ + Phosphate  (cytosol)
   Genes: k141_2501_19

7. Nucleoside-diphosphate kinase (ATP dIDP) (NDPK10), EC 2.7.4.6
   ATP + DIDP; 2'-deoxyinosine-5'-diphosphate(3-) <=> ADP + DITP(4-)  (cytosol)
   Genes: k141_1002_49 or k141_1097_30

8. Sulfate adenylyltransferase (SADT), EC 2.7.7.4
   ATP + H+ + Sulfate => Adenosine 5'-phosphosulfate + Diphosphate  (cytosol)
   Genes: k141_2119_81 or (k141_2119_82 and k141_2119_83)

Genes: k141_1097_30, k141_2119_79, k141_2501_19, k141_1002_49, k141_2119_81, k141_2119_82, k141_2119_83